One subsystem of modelS_glutamate_glutamine_change_6_ASNS1_chnage_dir_180917 (sulheim/iKS1317), a genome-scale metabolic model of Streptomyces coelicolor A3(2): 3 reactions and 10 genes.
The model file names no subsystems; reactions are grouped by the subsystem or pathway that their identifiers have in BiGG, VMH, KEGG or MetaCyc, so a group may be only a fragment of its pathway.

reaction | equation | compartment | EC | gene rule | PMID
acetyl-CoA synthase (propionate) | CoA + ATP + Propionate (n-C3:0) → AMP + Diphosphate + Propanoyl-CoA | cytoplasm | 6.2.1.17 | SCO3563 | -
propionyl-CoA carboxylase | ATP + Propanoyl-CoA + Bicarbonate → H+ + ADP + Phosphate + (S)-Methylmalonyl-CoA | cytoplasm | 6.4.1.3 | (SCO2776 and SCO2777) or (SCO4380 and SCO4381) or ((SCO4921 or SCO6271) and SCO4925 and SCO4926) | -
methylmalonate-semialdehyde dehydrogenase (methymalonate semialdehyde, non-decarboxylating) | CoA + NAD+ + (S)-Methylmalonate semialdehyde → H+ + NADH + (R)-Methylmalonyl-CoA | cytoplasm | - | SCO2726 | -

Genes: SCO3563, SCO2726, SCO2776, SCO2777, SCO4380, SCO4381, SCO4921, SCO6271, SCO4925, SCO4926

Subsystem: Propanoate metabolism